Vitamin B2 metabolism in Enterococcus faecalis TX4248
Subsystem of AGORA2 Enterococcus faecalis TX4248, a genome-scale metabolic model of Enterococcus faecalis TX4248, version 2.01. It holds 7 reactions and 10 genes.

- 2,5-Diamino-6-hydroxy-4-(5-phosphoribosylamino)-pyrimidine + H2O + H+ -> 5-Amino-6-(5-phosphoribosylamino)uracil + Ammonium in the cytosol. diaminohydroxyphosphoribosylaminopyrimidine deaminase (EC 3.5.4.26), encoded by WP_002372189.1. MetaNetX MNXR82287.
- 4 Fe2+ + 4 H+ + O2 -> 4 Fe3+ + 2 H2O in the cytosol. Ferroxidase (EC 1.16.3.1), encoded by HMPREF9498_RS03880. MetaNetX MNXR2250.
- ATP + GTP -> AMP + Guanosine 3-diphosphate 5-triphosphate + H+ in the cytosol. GTP diphosphokinase (EC 2.7.6.5), encoded by HMPREF9498_RS05225 or (HMPREF9498_RS16800 or WP_002357079.1 or WP_002356484.1). MetaNetX MNXR69192.
- H2O + NMN -> phosphate + N-Ribosylnicotinamide in the cytosol. 5-Nucleotidase (dTMP) (EC 3.1.3.35, 3.1.3.5, 3.1.3.89), encoded by WP_002386325.1. MetaNetX MNXR15016.
- ATP + Riboflavin -> ADP + FMN + H+ in the cytosol. Riboflavin Kinase (EC 2.7.1.26), encoded by 749495.4.3090_17_19.peg. KEGG R00549; MetaNetX MNXR103429.
- ATP + FMN + H+ -> FAD + Diphosphate in the cytosol. FMN Adenylyltransferase (EC 2.7.7.2), encoded by 749495.4.3090_17_19.peg. Rhea 17240; KEGG R00161; MetaNetX MNXR95501.
- FMN + H+ + NADH -> Reduced FMN + NAD+ in the cytosol. FMN reductase (EC 1.5.1.29), encoded by WP_002365723.1 or WP_002365529.1. MetaNetX MNXR69003.